One subsystem of eciML1515-basic (HanhanXioyoge/ECOMAP), a genome-scale metabolic model of Escherichia coli str. K-12 substr. MG1655: 39 reactions and 40 genes.
The model file names no subsystems; reactions are grouped by the subsystem or pathway that their identifiers have in BiGG, VMH, KEGG or MetaCyc, so a group may be only a fragment of its pathway.

1. D-alanine-D-alanine dipeptidase, EC 3.4.13.22
   D-Alanyl-D-alanine + H2O + 0.00747779 prot_pool => 2 D-Alanine  (cytosol)
   Genes: ddpX

2. Murein D,D-endopeptidase (murein3px4p) (periplasm)
   H2O [periplasm] + Two disacharide linked murein units, tripeptide crosslinked tetrapeptide (A2pm->D-ala) (middle of chain) [periplasm] + 0.0365278 prot_pool [cytosol] => Two linked disacharide tetrapeptide and tripeptide murein units (uncrosslinked, middle of chain) [periplasm]
   Genes: dacB or mepA or pbpG or mepH or mepM or mepS or ampH

3. Murein lytic transglycosylase (murein4p3p) (periplasm)
   Two linked disacharide tetrapeptide and tripeptide murein units (uncrosslinked, middle of chain) [periplasm] + 0.00173597 prot_pool [cytosol] => N-Acetyl-D-glucosamine(anhydrous)N-Acetylmuramyl-tripeptide [periplasm] + N-Acetyl-D-glucosamine(anhydrous)N-Acetylmuramyl-tetrapeptide [periplasm]
   Genes: mltC or slt or mltA or mltB or emtA or mltF or mltD or mltG

4. N-Acetyl-D-glucosamine(anhydrous)N-Acetylmuramyl-tripeptide amidase (periplasm)
   N-Acetyl-D-glucosamine(anhydrous)N-Acetylmuramyl-tripeptide [periplasm] + H2O [periplasm] + 28.257 prot_pool [cytosol] => L-alanine-D-glutamate-meso-2,6-diaminoheptanedioate [periplasm] + N-Acetyl-D-glucosamine(anhydrous)N-Acetylmuramic acid [periplasm]
   Genes: amiB or amiA or amiC or amiD

5. Tripeptide (LalaDgluMdap) transport via ABC system (periplasm)
   L-alanine-D-glutamate-meso-2,6-diaminoheptanedioate [periplasm] + ATP [cytosol] + H2O [cytosol] + 0.266814 prot_pool [cytosol] => L-alanine-D-glutamate-meso-2,6-diaminoheptanedioate [cytosol] + ADP [cytosol] + H+ [cytosol] + Phosphate [cytosol]
   Genes: (oppC and oppF and oppB and mppA and oppD) or (yejA and yejF and yejB and yejE) or (oppC and oppF and oppD and oppB and oppA)

6. L-alanyl-gamma-D-glutamyl-meso-diaminopimelate hydrolase
   L-alanine-D-glutamate-meso-2,6-diaminoheptanedioate + H2O + 0.00107854 prot_pool => Meso-2,6-Diaminoheptanedioate + L-alanine-D-glutamate  (cytosol)
   Genes: mpaA

7. L-alanyl-gamma-glutamate epimerase, EC 5.1.1.20
   L-alanine-D-glutamate + 0.963167 prot_pool => L-alanine-L-glutamate  (cytosol)
   Genes: ycjG

8. L-alanyl-gamma-glutamate epimerase (reversible), EC 5.1.1.20
   L-alanine-L-glutamate + 0.566569 prot_pool => L-alanine-D-glutamate  (cytosol)
   Genes: ycjG

9. L-alanyl-gamma-L-glutamate peptidase, EC 3.4.13.18
   L-alanine-L-glutamate + H2O + 0.0116042 prot_pool => L-Alanine + L-Glutamate  (cytosol)
   Genes: pepD

10. UDP-N-acetylmuramate:L-alanyl-gamma-D-glutamyl-meso-diaminopimelate ligase
   L-alanine-D-glutamate-meso-2,6-diaminoheptanedioate + ATP + UDP-N-acetylmuramate + 2.8683 prot_pool => ADP + H+ + Phosphate + UDP-N-acetylmuramoyl-L-alanyl-D-gamma-glutamyl-meso-2,6-diaminopimelate  (cytosol)
   Genes: mpl

11. GlcNAc-anhMurNAc transport in via proton symport (periplasm)
   N-Acetyl-D-glucosamine(anhydrous)N-Acetylmuramic acid [periplasm] + H+ [periplasm] + 0.568857 prot_pool [cytosol] => N-Acetyl-D-glucosamine(anhydrous)N-Acetylmuramic acid [cytosol] + H+ [cytosol]
   Genes: ampG

12. N-Acetyl-D-glucosamine(anhydrous)N-Acetylmuramyl beta -1,4-N-acetylglucosaminidase
   N-Acetyl-D-glucosamine(anhydrous)N-Acetylmuramic acid + H2O + 0.101596 prot_pool => N-Acetyl-D-glucosamine + 1,6-anhydrous-N-Acetylmuramate  (cytosol)
   Genes: nagZ

13. N-acetylglucosamine kinase, EC 2.7.1.59
   N-Acetyl-D-glucosamine + ATP + 0.141209 prot_pool => N-Acetyl-D-glucosamine 6-phosphate + ADP + H+  (cytosol)
   Genes: nagK

14. 1,6-anhydrous-N-Acetylmuramate kinase
   1,6-anhydrous-N-Acetylmuramate + ATP + H2O + 0.0015673 prot_pool => N-acetylmuramate 6-phosphate + ADP + H+  (cytosol)
   Genes: anmK

15. GlcNAc-anhMurNAc tripeptide transport in via proton symport (periplasm)
   N-Acetyl-D-glucosamine(anhydrous)N-Acetylmuramyl-tripeptide [periplasm] + H+ [periplasm] + 0.568857 prot_pool [cytosol] => N-Acetyl-D-glucosamine(anhydrous)N-Acetylmuramyl-tripeptide [cytosol] + H+ [cytosol]
   Genes: ampG

16. N-Acetyl-D-glucosamine(anhydrous)N-Acetylmuramyl-tripeptide amidase
   N-Acetyl-D-glucosamine(anhydrous)N-Acetylmuramyl-tripeptide + H2O + 18.6755 prot_pool => L-alanine-D-glutamate-meso-2,6-diaminoheptanedioate + N-Acetyl-D-glucosamine(anhydrous)N-Acetylmuramic acid  (cytosol)
   Genes: ampD

17. N-Acetyl-D-glucosamine(anhydrous)N-Acetylmuramyl-tripeptide beta -1,4-N-acetylglucosaminidase
   N-Acetyl-D-glucosamine(anhydrous)N-Acetylmuramyl-tripeptide + H2O + 0.101596 prot_pool => N-Acetyl-D-glucosamine + 1,6-anhydrous-N-Acetylmuramyl-tripeptide  (cytosol)
   Genes: nagZ

18. Anhydrous-N-Acetylmuramyl-tripeptide amidase
   1,6-anhydrous-N-Acetylmuramyl-tripeptide + H2O + 18.6755 prot_pool => L-alanine-D-glutamate-meso-2,6-diaminoheptanedioate + 1,6-anhydrous-N-Acetylmuramate  (cytosol)
   Genes: ampD

19. N-Acetyl-D-glucosamine(anhydrous)N-Acetylmuramyl-tetrapeptide amidase (periplasm)
   N-Acetyl-D-glucosamine(anhydrous)N-Acetylmuramyl-tetrapeptide [periplasm] + H2O [periplasm] + 28.257 prot_pool [cytosol] => L-alanine-D-glutamate-meso-2,6-diaminoheptanedioate-D-alanine [periplasm] + N-Acetyl-D-glucosamine(anhydrous)N-Acetylmuramic acid [periplasm]
   Genes: amiC or amiB or amiA or amiD

20. Tetrapeptide L,D-carboxypeptidase (periplasm)
   L-alanine-D-glutamate-meso-2,6-diaminoheptanedioate-D-alanine [periplasm] + H2O [periplasm] + 0.0365278 prot_pool [cytosol] => L-alanine-D-glutamate-meso-2,6-diaminoheptanedioate [periplasm] + D-Alanine [periplasm]
   Genes: mepS

21. Tetrapeptide (LalaDgluMdapDala) transport via ABC system (periplasm)
   L-alanine-D-glutamate-meso-2,6-diaminoheptanedioate-D-alanine [periplasm] + ATP [cytosol] + H2O [cytosol] + 0.902583 prot_pool [cytosol] => L-alanine-D-glutamate-meso-2,6-diaminoheptanedioate-D-alanine [cytosol] + ADP [cytosol] + H+ [cytosol] + Phosphate [cytosol]
   Genes: (oppA and oppF and oppB and oppC and oppD) or (yejA and yejF and yejB and yejE)

22. Tetrapeptide L,D-carboxypeptidase
   L-alanine-D-glutamate-meso-2,6-diaminoheptanedioate-D-alanine + H2O + 0.058276 prot_pool => L-alanine-D-glutamate-meso-2,6-diaminoheptanedioate + D-Alanine  (cytosol)
   Genes: ldcA

23. UDP-N-acetylmuramate:L-alanyl-gamma-D-glutamyl-meso-diaminopimelate-D-alanine ligase
   L-alanine-D-glutamate-meso-2,6-diaminoheptanedioate-D-alanine + ATP + UDP-N-acetylmuramate + 2.8683 prot_pool => ADP + H+ + Phosphate + UDP-N-acetylmuramoyl-L-alanyl-D-gamma-glutamyl-meso-2,6-diaminopimelate-D-alanine  (cytosol)
   Genes: mpl

24. UDP-N-acetylmuramoyl-L-alanyl-D-gamma-glutamyl-meso-2,6-diaminopimelate-D-alanine L,D-carboxypeptidase
   H2O + UDP-N-acetylmuramoyl-L-alanyl-D-gamma-glutamyl-meso-2,6-diaminopimelate-D-alanine + 0.058276 prot_pool => D-Alanine + UDP-N-acetylmuramoyl-L-alanyl-D-gamma-glutamyl-meso-2,6-diaminopimelate  (cytosol)
   Genes: ldcA

25. N-Acetyl-D-glucosamine(anhydrous)N-Acetylmuramyl-tetrapeptide L,D-carboxypeptidase (periplasmic)
   N-Acetyl-D-glucosamine(anhydrous)N-Acetylmuramyl-tetrapeptide [periplasm] + H2O [periplasm] + 0.0365278 prot_pool [cytosol] => D-Alanine [periplasm] + N-Acetyl-D-glucosamine(anhydrous)N-Acetylmuramyl-tripeptide [periplasm]
   Genes: mepS

26. GlcNAc-anhMurNAc tetrapeptide transport in via proton symport (periplasm)
   N-Acetyl-D-glucosamine(anhydrous)N-Acetylmuramyl-tetrapeptide [periplasm] + H+ [periplasm] + 0.568857 prot_pool [cytosol] => N-Acetyl-D-glucosamine(anhydrous)N-Acetylmuramyl-tetrapeptide [cytosol] + H+ [cytosol]
   Genes: ampG

27. N-Acetyl-D-glucosamine(anhydrous)N-Acetylmuramyl-tetrapeptide amidase
   N-Acetyl-D-glucosamine(anhydrous)N-Acetylmuramyl-tetrapeptide + H2O + 18.6755 prot_pool => L-alanine-D-glutamate-meso-2,6-diaminoheptanedioate-D-alanine + N-Acetyl-D-glucosamine(anhydrous)N-Acetylmuramic acid  (cytosol)
   Genes: ampD

28. N-Acetyl-D-glucosamine(anhydrous)N-Acetylmuramyl-tetrapeptide L,D-carboxypeptidase
   N-Acetyl-D-glucosamine(anhydrous)N-Acetylmuramyl-tetrapeptide + H2O + 0.058276 prot_pool => D-Alanine + N-Acetyl-D-glucosamine(anhydrous)N-Acetylmuramyl-tripeptide  (cytosol)
   Genes: ldcA

29. N-Acetyl-D-glucosamine(anhydrous)N-Acetylmuramyl-tetrapeptide beta -1,4-N-acetylglucosaminidase
   N-Acetyl-D-glucosamine(anhydrous)N-Acetylmuramyl-tetrapeptide + H2O + 0.101596 prot_pool => N-Acetyl-D-glucosamine + 1,6-anhydrous-N-Acetylmuramyl-tetrapeptide  (cytosol)
   Genes: nagZ

30. Anhydrous-N-Acetylmuramyl-tetrapeptide amidase
   1,6-anhydrous-N-Acetylmuramyl-tetrapeptide + H2O + 18.6755 prot_pool => L-alanine-D-glutamate-meso-2,6-diaminoheptanedioate-D-alanine + 1,6-anhydrous-N-Acetylmuramate  (cytosol)
   Genes: ampD

31. Anhydrous-N-Acetylmuramyl-tetrapeptide L,D-carboxypeptidase
   1,6-anhydrous-N-Acetylmuramyl-tetrapeptide + H2O + 0.058276 prot_pool => D-Alanine + 1,6-anhydrous-N-Acetylmuramyl-tripeptide  (cytosol)
   Genes: ldcA

32. Murein D,D-endopeptidase (murein5px4p) (periplasm)
   H2O [periplasm] + Two disacharide linked murein units, pentapeptide crosslinked tetrapeptide (A2pm->D-ala) (middle of chain) [periplasm] + 0.0365278 prot_pool [cytosol] => Two linked disacharide pentapeptide and tetrapeptide murein units (uncrosslinked, middle of chain) [periplasm]
   Genes: dacB or mepA or pbpG or mepS or ampH or mepH or mepM

33. Murein D,D-endopeptidase (murein4px4px4p) (periplasm)
   H2O [periplasm] + Three disacharide linked murein units (tetrapeptide crosslinked tetrapeptide (A2pm->D-ala) & tetrapeptide corsslinked tetrapeptide (A2pm->D-ala)) (middle of chain) [periplasm] + 0.000735423 prot_pool [cytosol] => Three disacharide linked murein units (tetrapeptide crosslinked tetrapeptide (A2pm->D-ala), one uncrosslinked tetrapaptide) (middle of chain) [periplasm]
   Genes: dacB or mepA or pbpG or ampH or mepS or mepH or mepM

34. Murein lytic transglycosylase (murein4px4p4p) (periplasm)
   Three disacharide linked murein units (tetrapeptide crosslinked tetrapeptide (A2pm->D-ala), one uncrosslinked tetrapaptide) (middle of chain) [periplasm] + 0.049988 prot_pool [cytosol] => N-Acetyl-D-glucosamine(anhydrous)N-Acetylmuramyl-tetrapeptide [periplasm] + Two disacharide linked murein units, tetrapeptide corsslinked tetrapeptide (A2pm->D-ala) (middle of chain) [periplasm]
   Genes: slt or mltA or mltB or emtA or mltC or mltF or mltD or mltG

35. Murein D,D-endopeptidase (murein4px4p) (periplasm)
   H2O [periplasm] + Two disacharide linked murein units, tetrapeptide corsslinked tetrapeptide (A2pm->D-ala) (middle of chain) [periplasm] + 0.000735423 prot_pool [cytosol] => Two linked disacharide tetrapeptide murein units (uncrosslinked, middle of chain) [periplasm]
   Genes: dacB or mepA or pbpG or mepH or mepM or mepS or ampH

36. Murein lytic transglycosylase (murein4p4p) (periplasm)
   Two linked disacharide tetrapeptide murein units (uncrosslinked, middle of chain) [periplasm] + 0.00173597 prot_pool [cytosol] => 2 N-Acetyl-D-glucosamine(anhydrous)N-Acetylmuramyl-tetrapeptide [periplasm]
   Genes: mltC or slt or mltA or mltB or emtA or mltF or mltD or mltG

37. Murein L,D-endopeptidase (murein3px3p) (periplasm)
   H2O [periplasm] + Two disacharide linked murein units, tripeptide crosslinked tripeptide (A2pm->A2pm) (middle of chain) [periplasm] + 0.0899026 prot_pool [cytosol] => Two linked disacharide tripeptide murein units (uncrosslinked, middle of chain) [periplasm]
   Genes: mepA

38. Murein lytic transglycosylase (murein3p3p) (periplasm)
   Two linked disacharide tripeptide murein units (uncrosslinked, middle of chain) [periplasm] + 0.00173597 prot_pool [cytosol] => 2 N-Acetyl-D-glucosamine(anhydrous)N-Acetylmuramyl-tripeptide [periplasm]
   Genes: slt or mltA or mltB or emtA or mltC or mltF or mltD or mltG

39. Murein L,D-endopeptidase (murein5px3p) (periplasm)
   H2O [periplasm] + Two disacharide linked murein units, pentapeptide corsslinked tripeptide (A2pm->A2pm) (middle of chain) [periplasm] + 0.0935228 prot_pool [cytosol] => Two linked disacharide pentapeptide and tripeptide murein units (uncrosslinked, middle of chain) [periplasm]
   Genes: mepA

Subsystem: Murein Recycling